One subsystem of bin_067 (David-Lee86/min-com-choc), a genome-scale metabolic model of an organism or community that the file does not name: 3 reactions and 6 genes.

1. ATP:L-aspartate 4-phosphotransferase
   L-aspartate + ATP => L-aspartyl-4-phosphate + ADP  (cytosol)
   Genes: (bin_067_contig4_611875_612369_-) or (bin_067_contig4_611171_611821_-)

2. L-Aspartate-4-semialdehyde:NADP+ oxidoreductase (phosphorylating)
   L-aspartate 4-semialdehyde + phosphate + NADP+ <=> L-aspartyl-4-phosphate + NADPH + H+  (cytosol)
   Genes: (bin_067_contig4_560139_560732_-) or (bin_067_contig4_559685_560080_-)

3. L-Homoserine:NAD+ oxidoreductase
   L-aspartate 4-semialdehyde + NAD(P)H + H+ => L-homoserine + NAD(P)+  (cytosol)
   Genes: (bin_067_contig3_179744_179902_+) or (bin_067_contig3_179905_181026_+)

Genes: bin_067_contig4_611875_612369_-, bin_067_contig4_611171_611821_-, bin_067_contig3_179744_179902_+, bin_067_contig3_179905_181026_+, bin_067_contig4_560139_560732_-, bin_067_contig4_559685_560080_-

Subsystem: L-homoserine biosynthesis